Phosphatidylethanolamine Biosynthesis PE(22:1(13Z)/20:4(8Z,11Z,14Z,17Z)) (PW133262)

Organism: Mus musculus
Category: Metabolic
Propagated by homology from PW016554

Summary
Phosphatidylethanolamines (PE) are a class of phospholipids that incorporate a phosphoric acid headgroup into a diacylglycerol backbone. They are the second most abundant phospholipid in eukaryotic cell membranes, and contrary to phosphatidylcholine, it is concentrated with phosphatidylserine in the cell membrane's inner leaflet. In Homo sapiens, there exist two phosphatidylethanolamine biosynthesis pathways. In the visualization, all enzymes that are dark green in colour are membrane-localized. The first pathway synthesizes phosphatidylethanolamine from ethanolamine via the Kennedy pathway. First, the cytosol-localized enzyme choline/ethanolamine kinase catalyzes the conversion of choline into phosphocholine. Second, choline-phosphate cytidylyltransferase, localized to the endoplasmic reticulum membrane, catalyzes the conversion of phosphocholine to CDP-choline. Last, choline/ethanolaminephosphotransferase catalyzes phosphatidylcholine biosynthesis from CDP-choline. It requires either magnesium or manganese ions as cofactors. Phosphatidylethanolamine is also synthesized from phosphatidylserine at the mitochondrial inner membrane by phosphatidylserine decarboxylase. Phosphatidylserine, itself, is synthesized using a base-exchange reaction with phosphatidylcholine. This reaction is catalyzed by phosphatidylserine synthase which is located in the endoplasmic reticulum membrane.

Reactions among these elements
1. Ethanolamine + Adenosine triphosphate => O-Phosphoethanolamine + Adenosine diphosphate + Hydrogen Ion; catalysed by Choline/ethanolamine kinase (Chka)
2. Cytidine triphosphate + O-Phosphoethanolamine => Pyrophosphate + CDP-ethanolamine; catalysed by Ethanolamine-phosphate cytidylyltransferase (Pcyt2)
3. CDP-ethanolamine + DG(22:1(13Z)/20:4(8Z,11Z,14Z,17Z)/0:0) => Cytidine monophosphate + PE(22:1(13Z)/20:4(8Z,11Z,14Z,17Z)); catalysed by Choline/ethanolaminephosphotransferase
4. PC(22:1(13Z)/20:4(8Z,11Z,14Z,17Z)) + L-Serine => Choline + PS(22:1(13Z)/20:4(8Z,11Z,14Z,17Z)); catalysed by Phosphatidylserine synthase
5. PS(22:1(13Z)/20:4(8Z,11Z,14Z,17Z)) => PE(22:1(13Z)/20:4(8Z,11Z,14Z,17Z)) + Carbon dioxide; catalysed by Phosphatidylserine decarboxylase

Proteins
Ethanolamine-phosphate cytidylyltransferase (Pcyt2, Q922E4)

Metabolites
Adenosine diphosphate; Adenosine triphosphate; Carbon dioxide; CDP-ethanolamine; Choline; Cytidine monophosphate; Cytidine triphosphate; DG(22:1(13Z)/20:4(8Z,11Z,14Z,17Z)/0:0); Ethanolamine; Hydrogen Ion; L-Serine; O-Phosphoethanolamine; PC(22:1(13Z)/20:4(8Z,11Z,14Z,17Z)); PE(22:1(13Z)/20:4(8Z,11Z,14Z,17Z)); Phosphatidylcholine; PS(22:1(13Z)/20:4(8Z,11Z,14Z,17Z)); Pyrophosphate